2-Acyl-sn-glycero-3-phosphoethanolamine (N-C18:0) metabolism (SMP0678166)

Organism: Escherichia coli K-12
Category: Metabolite Pathway / Metabolic
Propagated by homology from SMP0653520

Description:
The metabolism of 1-Acyl-sn-glycero-3-phosphoethanolamine compounds represents a tightly coordinated sequence of biosynthetic and degradative processes that connect lipid metabolism with central carbon pathways such as glycolysis. The pathway typically begins with the formation of glycerol 3-phosphate, generated through the NADPH-dependent reduction of dihydroxyacetone phosphate (DHAP) by glycerol-3-phosphate dehydrogenase, linking the lipid pathway to glycolytic intermediates. This glycerol 3-phosphate then serves as a foundational scaffold for phospholipid biosynthesis. In the first acylation step, glycerol-3-phosphate acyltransferase transfers an acyl group from a corresponding acyl-CoA (such as lauroyl-, myristoyl-, or palmitoyl-CoA) to the sn-1 position, producing a lysophosphatidic acid (LysoPA) species. A second acyl chain, typically unsaturated, is added at the sn-2 position by 1-acylglycerol-3-phosphate O-acyltransferase, forming a fully acylated phosphatidic acid (PA). This PA is then activated by CDP-diglyceride synthetase using cytidine triphosphate (CTP) to yield CDP-diacylglycerol (CDP-DG), a key intermediate in the biosynthesis of phospholipids. Through the action of phosphatidylserine synthase, L-serine is incorporated to form phosphatidylserine (PS), which is subsequently decarboxylated by phosphatidylserine decarboxylase to produce phosphatidylethanolamine (PE). This PE can then undergo N-acylation of its ethanolamine headgroup, catalyzed by phospholipase A1, which transfers an additional acyl group (often saturated) from an acyl-CoA to form 1-Acyl-sn-glycero-3-phosphoethanolamine (N-acyl-PE). At this point, the N-acyl-PE molecule may function as a membrane-associated signaling or structural lipid. However, it can also be routed back into central metabolism. Glycerophosphoryl diester phosphodiesterase hydrolyzes the compound to yield 1-acyl-sn-glycerol 3-phosphate, ethanolamine, and a proton. The liberated ethanolamine is further catabolized by ethanolamine ammonia-lyase, which converts it into acetaldehyde and ammonia. Acetaldehyde is then oxidized by acetaldehyde dehydrogenase in the presence of NAD⁺ and Coenzyme A to form acetyl-CoA, a core metabolic intermediate that feeds directly into the TCA cycle or glycolysis via the acetyl-CoA.

References:
PMID 8041620, PMID 9278503, PMID 16738553, PMID 10074094, PMID 6251087, PMID 6997313, PMID 1557036, PMID 2995358, PMID 2002065, PMID 9205837, PMID 3042771, PMID 7610040, PMID 1851953, PMID 2829735, PMID 9098055